Pyrimidine metabolism in Clostridium novyi NT
Subsystem of Clostridium_18 (cgj-tang/MAMBO_MCMC_run), a genome-scale metabolic model of Clostridium novyi NT. It holds 56 reactions and 42 genes.
The model file names no subsystems; reactions are grouped by the subsystem or pathway that their identifiers have in BiGG, VMH, KEGG or MetaCyc, so a group may be only a fragment of its pathway.

reaction | equation | compartment | EC | gene rule | PMID
ATP:CMP phosphotransferase | ATP + CMP + H+ ⇌ ADP + CDP | cytosol_0 | 2.7.4.14, 2.7.4.25 | fig|386415.7.peg.1200 | -
2'-Deoxycytidine diphosphate:oxidized-thioredoxin 2'-oxidoreductase | CDP + trdrd → H2O + dCDP + trdox | cytosol_0 | 1.17.4.1 | (fig|386415.7.peg.1468) or (fig|386415.7.peg.1469) | -
ATP dCDP phosphotransferase | ATP + dCDP ⇌ ADP + dCTP | cytosol_0 | 2.7.4.6 | fig|386415.7.peg.1778 | -
dCTP:cytidine 5'-phosphotransferase | dCTP + Cytidine ⇌ CMP + H+ + dCDP | cytosol_0 | 2.7.1.48 | fig|386415.7.peg.1372 | -
ATP dCMP phosphotransferase | ATP + H+ + dCMP ⇌ ADP + dCDP | cytosol_0 | 2.7.4.14, 2.7.4.25 | fig|386415.7.peg.1200 | -
dCTP:uridine 5'-phosphotransferase | Uridine + dCTP ⇌ H+ + UMP + dCDP | cytosol_0 | 2.7.1.48 | fig|386415.7.peg.1372 | -
dATP:uridine 5'-phosphotransferase | dATP + Uridine ⇌ H+ + UMP + dADP | cytosol_0 | 2.7.1.48 | fig|386415.7.peg.1372 | -
dTTP:uridine 5'-phosphotransferase | Uridine + TTP ⇌ H+ + UMP + dTDP | cytosol_0 | 2.7.1.48 | fig|386415.7.peg.1372 | -
UTP:uridine 5'-phosphotransferase | UTP + Uridine ⇌ UDP + H+ + UMP | cytosol_0 | 2.7.1.48 | fig|386415.7.peg.1372 | -
dGTP:uridine 5'-phosphotransferase | dGTP + Uridine ⇌ H+ + UMP + dGDP | cytosol_0 | 2.7.1.48 | fig|386415.7.peg.1372 | -
GTP:uridine 5'-phosphotransferase | GTP + Uridine ⇌ GDP + H+ + UMP | cytosol_0 | 2.7.1.48 | (fig|386415.7.peg.1372) or (fig|386415.7.peg.490) | -
ATP UMP phosphotransferase | ATP + H+ + UMP ⇌ ADP + UDP | cytosol_0 | 2.7.4.14, 2.7.4.22, 2.7.4.4 | (fig|386415.7.peg.246) or (fig|386415.7.peg.1352) | -
ATP:uridine 5'-phosphotransferase | ATP + Uridine ⇌ ADP + H+ + UMP | cytosol_0 | 2.7.1.48 | (fig|386415.7.peg.1372) or (fig|386415.7.peg.490) | -
dUTP:uridine 5'-phosphotransferase | Uridine + dUTP ⇌ H+ + UMP + dUDP | cytosol_0 | 2.7.1.48 | fig|386415.7.peg.1372 | -
ITP:uridine 5'-phosphotransferase | ITP + Uridine ⇌ H+ + IDP + UMP | cytosol_0 | 2.7.1.48 | (fig|386415.7.peg.1372) or (fig|386415.7.peg.490) | -
ITP:cytidine 5'-phosphotransferase | ITP + Cytidine ⇌ CMP + H+ + IDP | cytosol_0 | 2.7.1.48 | fig|386415.7.peg.1200 | -
dUTP:cytidine 5'-phosphotransferase | dUTP + Cytidine ⇌ CMP + H+ + dUDP | cytosol_0 | 2.7.1.48 | fig|386415.7.peg.1372 | -
ATP dUDP phosphotransferase | ATP + dUDP ⇌ ADP + dUTP | cytosol_0 | 2.7.4.6 | fig|386415.7.peg.1778 | -
dUTP nucleotidohydrolase | H2O + dUTP → PPi + 2 H+ + dUMP | cytosol_0 | 3.6.1.19, 3.6.1.23 | (fig|386415.7.peg.1568) or (fig|386415.7.peg.1693) | -
ATP:deoxyuridine 5'-phosphotransferase | ATP + Deoxyuridine ⇌ ADP + H+ + dUMP | cytosol_0 | 2.7.1.21 | fig|386415.7.peg.2055 | -
dCTP aminohydrolase (dUMP-forming) | 2 H2O + dCTP ⇌ PPi + NH3 + H+ + dUMP | cytosol_0 | 3.5.4.30 | fig|386415.7.peg.1583 | -
ATP dUMP phosphotransferase | ATP + H+ + dUMP ⇌ ADP + dUDP | cytosol_0 | 2.7.4.4, 2.7.4.9 | fig|386415.7.peg.1352 | -
5 10 methylenetetrahydrofolate NADPH dUMP C methyltransferase | 5-10-Methylenetetrahydrofolate + dUMP + FADH2 → FAD + H+ + Tetrahydrofolate + dTMP | cytosol_0 | 2.1.1.148 | unknown gene | -
ATP:thymidine 5'-phosphotransferase | ATP + Thymidine ⇌ ADP + H+ + dTMP | cytosol_0 | 2.7.1.21 | fig|386415.7.peg.2055 | -
ATP:dTMP phosphotransferase | ATP + H+ + dTMP ⇌ ADP + dTDP | cytosol_0 | 2.7.4.12, 2.7.4.13, 2.7.4.9 | fig|386415.7.peg.2266 | -
dTTP:cytidine 5'-phosphotransferase | TTP + Cytidine ⇌ CMP + H+ + dTDP | cytosol_0 | 2.7.1.48 | fig|386415.7.peg.1372 | -
ATP dTDP phosphotransferase | ATP + dTDP ⇌ ADP + TTP | cytosol_0 | 2.7.4.6 | fig|386415.7.peg.1778 | -
dGTP:cytidine 5'-phosphotransferase | dGTP + Cytidine ⇌ CMP + H+ + dGDP | cytosol_0 | 2.7.1.48 | fig|386415.7.peg.1372 | -
dATP:cytidine 5'-phosphotransferase | dATP + Cytidine ⇌ CMP + H+ + dADP | cytosol_0 | 2.7.1.48 | fig|386415.7.peg.1372 | -
NADPH oxidized thioredoxin oxidoreductase | NADPH + H+ + trdox ⇌ NADP + trdrd | cytosol_0 | 1.6.4.5, 1.8.1.9 | (fig|386415.7.peg.270) or (fig|386415.7.peg.1477) | -
2 Deoxyuridine 5 triphosphate oxydized thioredoxin 2 oxidoreductase | CTP + trdrd → H2O + dCTP + trdox | cytosol_0 | 1.17.4.2 | fig|386415.7.peg.186 | -
2 Deoxyuridine 5 triphosphate oxydized thioredoxin 2 oxidoreductase | UTP + trdrd → H2O + dUTP + trdox | cytosol_0 | 1.17.4.2 | fig|386415.7.peg.186 | -
2 Deoxyuridine 5 diphosphate oxidized thioredoxin 2 oxidoreductase | UDP + trdrd → H2O + dUDP + trdox | cytosol_0 | 1.17.4.1 | (fig|386415.7.peg.1468) or (fig|386415.7.peg.1469) | -
ATP CDP phosphotransferase | ATP + CDP ⇌ ADP + CTP | cytosol_0 | 2.7.4.6 | fig|386415.7.peg.1778 | -
UTP:ammonia ligase(ADP-forming) | ATP + NH3 + UTP ⇌ ADP + Phosphate + CTP + 2 H+ | cytosol_0 | 6.3.4.2 | (fig|386415.7.peg.2059) or (fig|386415.7.peg.1676) | -
dCMP aminohydrolase | H2O + H+ + dCMP → NH3 + dUMP | cytosol_0 | 3.5.4.12 | fig|386415.7.peg.2045 | -
Orotidine 5 phosphate diphosphate phospho alpha D ribosyl transferase | PRPP + Orotate → PPi + H+ + Orotidylic acid | cytosol_0 | 2.4.2.10 | (fig|386415.7.peg.1915) or (fig|386415.7.peg.1525) | -
orotidine 5 phosphate carboxy lyase UMP forming | H+ + Orotidylic acid → CO2 + UMP | cytosol_0 | 4.1.1.23 | fig|386415.7.peg.1918 | -
(S)-Dihydroorotate amidohydrolase | H2O + S-Dihydroorotate ⇌ H+ + N-Carbamoyl-L-aspartate | cytosol_0 | 3.5.2.3 | fig|386415.7.peg.1919 | -
GTP:cytidine 5'-phosphotransferase | GTP + Cytidine ⇌ GDP + CMP + H+ | cytosol_0 | 2.7.1.-, 2.7.1.48 | (fig|386415.7.peg.1372) or (fig|386415.7.peg.490) | -
2',3'-Cyclic CMP 3'-nucleotidohydrolase | H2O + 2',3'-Cyclic CMP → H+ + 3'-CMP | cytosol_0 | 3.1.4.16 | fig|386415.7.peg.1751 | -
2',3'-Cyclic UMP 3'-nucleotidohydrolase | H2O + 2',3'-Cyclic UMP → H+ + 3'-UMP | cytosol_0 | 3.1.4.16 | fig|386415.7.peg.1751 | -
P1 P4 bis5 uridyl tetraphosphate uridylohydrolase | H2O + UppppU → UTP + H+ + UMP | cytosol_0 | 3.6.1.17 | fig|386415.7.peg.1591 | -
UTP L glutamine amido ligase ADP forming | H2O + ATP + L-Glutamine + UTP → ADP + Phosphate + L-Glutamate + CTP + 2 H+ | cytosol_0 | 6.3.4.2 | (fig|386415.7.peg.2059) or (fig|386415.7.peg.1676) | -
UTP:cytidine 5'-phosphotransferase | UTP + Cytidine ⇌ UDP + CMP + H+ | cytosol_0 | 2.7.1.48 | (fig|386415.7.peg.1372) or (fig|386415.7.peg.490) | -
ATP UDP phosphotransferase | ATP + UDP ⇌ ADP + UTP | cytosol_0 | 2.7.4.6 | fig|386415.7.peg.1778 | -
hydrogen carbonate L glutamine amido ligase ADP forming carbamate phosphorylating | H2O + 2 ATP + L-Glutamine + H2CO3 → 2 ADP + Phosphate + L-Glutamate + 2 H+ + Carbamoylphosphate | cytosol_0 | 6.3.5.5 | (fig|386415.7.peg.1907) and (fig|386415.7.peg.1908) | -
Carbamoyl-phosphate:L-aspartate carbamoyltransferase | L-Aspartate + Carbamoylphosphate → Phosphate + H+ + N-Carbamoyl-L-aspartate | cytosol_0 | 2.1.3.2 | fig|386415.7.peg.1920 | -
ATP:cytidine 5'-phosphotransferase | ATP + Cytidine ⇌ ADP + CMP + H+ | cytosol_0 | 2.7.1.-, 2.7.1.213, 2.7.1.48 | (fig|386415.7.peg.1372) or (fig|386415.7.peg.490) | -
Deoxycytidine aminohydrolase | H2O + H+ + Deoxycytidine → NH3 + Deoxyuridine | cytosol_0 | 3.5.4.14, 3.5.4.5 | (fig|386415.7.peg.1583) or (fig|386415.7.peg.1081) | -
deoxyuridine:orthophosphate 2-deoxy-D-ribosyltransferase | Phosphate + Deoxyuridine ⇌ Uracil + deoxyribose-1-phosphate | cytosol_0 | 2.4.2.1, 2.4.2.23, 2.4.2.3 | ((fig|386415.7.peg.1433) or (fig|386415.7.peg.605)) or (fig|386415.7.peg.606) | -
uracil hydro lyase adding D ribose 5 phosphatepseudouridine 5 phosphate forming | Uracil + ribose-5-phosphate → H2O + Pseudouridine 5'-phosphate | cytosol_0 | 3.2.-.-, 4.2.1.70 | ((fig|386415.7.peg.1238) and ((fig|386415.7.peg.259) or (fig|386415.7.peg.1393))) or ((fig|386415.7.peg.738) and (fig|386415.7.peg.1942) and unknown genes and (fig|386415.7.peg.1197) and ((fig|386415.7.peg.1611) or (fig|386415.7.peg.1054))) | -
UMP diphosphate phospho alpha D ribosyltransferase | Uracil + PRPP → PPi + H+ + UMP | cytosol_0 | 2.4.2.9 | ((fig|386415.7.peg.1055) or (fig|386415.7.peg.2046)) and (fig|386415.7.peg.1055) | -
Uridine phosphate alpha D ribosyltransferase | Phosphate + Uridine ⇌ Uracil + Ribose 1-phosphate | cytosol_0 | 2.4.2.2, 2.4.2.3 | fig|386415.7.peg.606 | -
Cytidine:orthophosphate alpha-D-ribosyltransferase | Phosphate + Cytidine ⇌ Cytosine + Ribose 1-phosphate | cytosol_0 | 2.4.2.2 | fig|386415.7.peg.606 | -
Cytidine aminohydrolase | H2O + H+ + Cytidine → NH3 + Uridine | cytosol_0 | 3.5.4.5 | (fig|386415.7.peg.1583) or (fig|386415.7.peg.1081) | -